# Metabolic pathways - Deinococcus irradiatisoli (part 3 of 6)
KEGG pathway dez01100
Organism: Deinococcus irradiatisoli (Prokaryotes > Bacteria > Deinococcota > Deinococcus)
The steps and any description are KEGG's general ones. This genome's genes are matched to them by orthology.

[Valine/isoleucine biosynthesis, pyruvate => valine / 2-oxobutanoate => isoleucine (module M00019, partly present)]
  Alternative to steps 2-3: (S)-2-Acetolactate => (R)-2,3-Dihydroxy-3-methylbutanoate. (R)-2,3-Dihydroxy-3-methylbutanoate + NADP+ <=> (S)-2-Acetolactate + NADPH + H+ (R04439, EC 1.1.1.86). Catalysed by ketol-acid reductoisomerase: DKM44_05335.
(4) (R)-2,3-Dihydroxy-3-methylbutanoate <=> 3-Methyl-2-oxobutanoic acid. (R)-2,3-Dihydroxy-3-methylbutanoate <=> 3-Methyl-2-oxobutanoic acid + H2O (R04441, EC 4.2.1.9). Catalysed by dihydroxy-acid dehydratase: ilvD (DKM44_06690).
(5) 3-Methyl-2-oxobutanoic acid <=> L-Valine. Reaction R01214. No gene is listed for this step.
(6) New starting compound: 2-Oxobutanoate <=> (S)-2-Aceto-2-hydroxybutanoate. Pyruvate + 2-Oxobutanoate <=> (S)-2-Aceto-2-hydroxybutanoate + CO2 (R08648, EC 2.2.1.6). Catalysed by acetolactate synthase I/II/III large subunit: ilvB.
(7) (S)-2-Aceto-2-hydroxybutanoate <=> (R)-3-Hydroxy-3-methyl-2-oxopentanoate (R05069, EC 1.1.1.86). Catalysed by ketol-acid reductoisomerase: DKM44_05335.
(8) (R)-3-Hydroxy-3-methyl-2-oxopentanoate => (R)-2,3-Dihydroxy-3-methylpentanoate. (R)-2,3-Dihydroxy-3-methylpentanoate + NADP+ <=> (R)-3-Hydroxy-3-methyl-2-oxopentanoate + NADPH + H+ (R05068, EC 1.1.1.86). Catalysed by ketol-acid reductoisomerase: DKM44_05335.
(9) (R)-2,3-Dihydroxy-3-methylpentanoate <=> (S)-3-Methyl-2-oxopentanoic acid. (R)-2,3-Dihydroxy-3-methylpentanoate <=> (S)-3-Methyl-2-oxopentanoic acid + H2O (R05070, EC 4.2.1.9). Catalysed by dihydroxy-acid dehydratase: ilvD.
(10) (S)-3-Methyl-2-oxopentanoic acid <=> L-Isoleucine. Reaction R02199. No gene is listed for this step.

[Tetrahydrofolate biosynthesis, GTP => THF (module M00126, partly present)]
(1) GTP <=> Formamidopyrimidine nucleoside triphosphate. GTP + H2O <=> Formamidopyrimidine nucleoside triphosphate (R00428, EC 3.5.4.16). Catalysed by GTP cyclohydrolase IA: folE (DKM44_02755).
(2) Formamidopyrimidine nucleoside triphosphate <=> 2,5-Diaminopyrimidine nucleoside triphosphate. Formamidopyrimidine nucleoside triphosphate + H2O <=> 2,5-Diaminopyrimidine nucleoside triphosphate + Formate (R05046, EC 3.5.4.16). Catalysed by GTP cyclohydrolase IA: folE.
(3) 2,5-Diaminopyrimidine nucleoside triphosphate <=> 2,5-Diamino-6-(5'-triphosphoryl-3',4'-trihydroxy-2'-oxopentyl)-amino-4-oxopyrimidine (R05048, EC 3.5.4.16). Catalysed by GTP cyclohydrolase IA: folE.
(4) 2,5-Diamino-6-(5'-triphosphoryl-3',4'-trihydroxy-2'-oxopentyl)-amino-4-oxopyrimidine <=> 7,8-Dihydroneopterin 3'-triphosphate. 7,8-Dihydroneopterin 3'-triphosphate + H2O <=> 2,5-Diamino-6-(5'-triphosphoryl-3',4'-trihydroxy-2'-oxopentyl)-amino-4-oxopyrimidine (R04639, EC 3.5.4.16). Catalysed by GTP cyclohydrolase IA: folE.
(5) 7,8-Dihydroneopterin 3'-triphosphate <=> Dihydroneopterin phosphate. Reaction R04638. No gene is listed for this step.
(6) Dihydroneopterin phosphate <=> 7,8-Dihydroneopterin. Reaction R04621. No gene is listed for this step.
(7) 7,8-Dihydroneopterin <=> 6-(Hydroxymethyl)-7,8-dihydropterin. 7,8-Dihydroneopterin <=> Glycolaldehyde + 6-(Hydroxymethyl)-7,8-dihydropterin (R03504, EC 4.1.2.25). Catalysed by 7,8-dihydroneopterin aldolase/epimerase/oxygenase: folB (DKM44_09355).
(8) 6-(Hydroxymethyl)-7,8-dihydropterin <=> 6-Hydroxymethyl-7,8-dihydropterin diphosphate. ATP + 6-(Hydroxymethyl)-7,8-dihydropterin <=> AMP + 6-Hydroxymethyl-7,8-dihydropterin diphosphate (R03503, EC 2.7.6.3). Catalysed by 2-amino-4-hydroxy-6-hydroxymethyldihydropteridine diphosphokinase: folK (DKM44_09350).
(9) From the product of step 7: 6-(Hydroxymethyl)-7,8-dihydropterin <=> Dihydropteroate. 6-(Hydroxymethyl)-7,8-dihydropterin + 4-Aminobenzoate <=> Dihydropteroate + H2O (R03066, EC 2.5.1.15). Catalysed by dihydropteroate synthase: folP (DKM44_09360).
(10) From the product of step 8: 6-Hydroxymethyl-7,8-dihydropterin diphosphate <=> Dihydropteroate. 6-Hydroxymethyl-7,8-dihydropterin diphosphate + 4-Aminobenzoate <=> Diphosphate + Dihydropteroate (R03067, EC 2.5.1.15). Catalysed by dihydropteroate synthase: folP.
(11) Dihydropteroate <=> Dihydrofolate. ATP + Dihydropteroate + L-Glutamate <=> ADP + Orthophosphate + Dihydrofolate (R02237, EC 6.3.2.12, 6.3.2.17). Catalysed by dihydrofolate synthase / folylpolyglutamate synthase: DKM44_12405, DKM44_13485.
(12) Dihydrofolate <=> Tetrahydrofolate. Reaction R00936 or R00939. No gene is listed for this step.

[Deoxyribonucleotide biosynthesis, ADP/GDP/CDP/UDP => dATP/dGTP/dCTP/dUTP (module M00053, partly present)]
(1) ADP <=> dADP. dADP + Thioredoxin disulfide + H2O <=> Thioredoxin + ADP (R02017, EC 1.17.4.1). Catalysed by ribonucleoside-diphosphate reductase alpha chain: DKM44_00760.
(2) dADP <=> dATP. ATP + dADP <=> ADP + dATP (R01137, EC 2.7.4.6). Catalysed by nucleoside-diphosphate kinase: DKM44_08150.
(3) New starting compound: GDP <=> dGDP. dGDP + Thioredoxin disulfide + H2O <=> GDP + Thioredoxin (R02019, EC 1.17.4.1). Catalysed by ribonucleoside-diphosphate reductase alpha chain: DKM44_00760.
(4) dGDP <=> dGTP. ATP + dGDP <=> ADP + dGTP (R01857, EC 2.7.4.6). Catalysed by nucleoside-diphosphate kinase: DKM44_08150.
(5) New starting compound: CDP <=> dCDP. dCDP + Thioredoxin disulfide + H2O <=> Thioredoxin + CDP (R02024, EC 1.17.4.1). Catalysed by ribonucleoside-diphosphate reductase alpha chain: DKM44_00760.
(6) dCDP <=> dCTP. ATP + dCDP <=> ADP + dCTP (R02326, EC 2.7.4.6). Catalysed by nucleoside-diphosphate kinase: DKM44_08150.
(7) New starting compound: UDP <=> dUDP. dUDP + Thioredoxin disulfide + H2O <=> Thioredoxin + UDP (R02018, EC 1.17.4.1). Catalysed by ribonucleoside-diphosphate reductase alpha chain: DKM44_00760.
(8) dUDP <=> dUTP. ATP + dUDP <=> ADP + dUTP (R02331, EC 2.7.4.6). Catalysed by nucleoside-diphosphate kinase: DKM44_08150.

[Pentose phosphate pathway (Pentose phosphate cycle) (module M00004, partly present)]
(1) beta-D-Glucose 6-phosphate <=> D-Glucono-1,5-lactone 6-phosphate. Reaction R02736 or R10907. No gene is listed for this step.
(2) D-Glucono-1,5-lactone 6-phosphate <=> 6-Phospho-D-gluconate. D-Glucono-1,5-lactone 6-phosphate + H2O <=> 6-Phospho-D-gluconate (R02035, EC 3.1.1.31). Catalysed by 6-phosphogluconolactonase: pgl (DKM44_03470).
(3) 6-Phospho-D-gluconate <=> D-Ribulose 5-phosphate. 6-Phospho-D-gluconate + NADP+ <=> D-Ribulose 5-phosphate + CO2 + NADPH + H+ (R01528, EC 1.1.1.44). Catalysed by 6-phosphogluconate dehydrogenase: gnd (DKM44_03455), DKM44_10335. Alternatively: 6-Phospho-D-gluconate + NAD+ <=> D-Ribulose 5-phosphate + CO2 + NADH + H+ (R10221, EC 1.1.1.343). Catalysed by 6-phosphogluconate dehydrogenase: gnd, DKM44_10335.
(4) D-Ribulose 5-phosphate <=> D-Xylulose 5-phosphate. Reaction R01529 (rpe), as in step 4 of module M00007.
(5) From the product of step 3: D-Ribulose 5-phosphate <=> D-Ribose 5-phosphate. Reaction R01056 (DKM44_10125), as in step 5 of module M00007.
(6) D-Ribose 5-phosphate + D-Xylulose 5-phosphate <=> Sedoheptulose 7-phosphate + D-Glyceraldehyde 3-phosphate. Reaction R01641 (tkt), as in step 3 of module M00007.
(7) Sedoheptulose 7-phosphate + D-Glyceraldehyde 3-phosphate <=> D-Erythrose 4-phosphate + D-Fructose 6-phosphate. Reaction R08575 (tal), as in step 2 of module M00007.
(8) D-Erythrose 4-phosphate + D-Xylulose 5-phosphate <=> D-Fructose 6-phosphate + D-Glyceraldehyde 3-phosphate. Reaction R01067 (tkt), as in step 1 of module M00007.
(9) D-Fructose 6-phosphate <=> alpha-D-Glucose 6-phosphate. Reaction R13199. No gene is listed for this step.
(10) alpha-D-Glucose 6-phosphate <=> beta-D-Glucose 6-phosphate. Reaction R02739. No gene is listed for this step.

[Methionine biosynthesis, aspartate => homoserine => methionine (module M00017, partly present)]
(1) L-Aspartate <=> 4-Phospho-L-aspartate. Reaction R00480 (DKM44_07935), as in step 1 of module M00018.
(2) 4-Phospho-L-aspartate <=> L-Aspartate 4-semialdehyde. Reaction R02291 (DKM44_06615), as in step 2 of module M00018.
(3) L-Aspartate 4-semialdehyde <=> L-Homoserine. Reaction R01773 (DKM44_11345), as in step 3 of module M00018. Alternatively: Reaction R01775 (DKM44_11345), as in step 3 of module M00018.
(4) L-Homoserine <=> O-Succinyl-L-homoserine. Succinyl-CoA + L-Homoserine <=> CoA + O-Succinyl-L-homoserine (R01777, EC 2.3.1.46). Catalysed by homoserine O-acetyltransferase/O-succinyltransferase: DKM44_07670.
(5) O-Succinyl-L-homoserine <=> L-Cystathionine. Reaction R03260. No gene is listed for this step.
(6) From the product of step 3: L-Homoserine <=> O-Phospho-L-homoserine. Reaction R01771 (DKM44_09730), as in step 4 of module M00018.
(7) O-Phospho-L-homoserine <=> L-Cystathionine. Reaction R13363. No gene is listed for this step.
(8) L-Cystathionine <=> L-Homocysteine. L-Cystathionine + H2O <=> L-Homocysteine + Ammonia + Pyruvate (R01286, EC 4.4.1.13). Catalysed by cysteine-S-conjugate beta-lyase: DKM44_12535.
(9) L-Homocysteine <=> L-Methionine. 5-Methyltetrahydrofolate + L-Homocysteine <=> Tetrahydrofolate + L-Methionine (R00946, EC 2.1.1.13). Catalysed by 5-methyltetrahydrofolate--homocysteine methyltransferase: DKM44_04510.

[Pimeloyl-ACP biosynthesis, BioC-BioH pathway, malonyl-ACP => pimeloyl-ACP (module M00572, partly present)]
(1) Malonyl-[acyl-carrier protein] <=> Malonyl-[acp] methyl ester. Reaction R09543. No gene is listed for this step.
(2) Malonyl-[acp] methyl ester <=> 3-Ketoglutaryl-[acp] methyl ester. Malonyl-[acp] methyl ester + Malonyl-[acyl-carrier protein] <=> 3-Ketoglutaryl-[acp] methyl ester + CO2 + Acyl-carrier protein (R10115, EC 2.3.1.179). Catalysed by 3-oxoacyl-[acyl-carrier-protein] synthase II: fabF.
(3) 3-Ketoglutaryl-[acp] methyl ester <=> 3-Hydroxyglutaryl-[acp] methyl ester. 3-Ketoglutaryl-[acp] methyl ester + NADPH + H+ <=> 3-Hydroxyglutaryl-[acp] methyl ester + NADP+ (R10116, EC 1.1.1.100). Catalysed by 3-oxoacyl-[acyl-carrier protein] reductase: tmpR, DKM44_03280, DKM44_05040, fabG.
(4) 3-Hydroxyglutaryl-[acp] methyl ester <=> Enoylglutaryl-[acp] methyl ester. 3-Hydroxyglutaryl-[acp] methyl ester <=> Enoylglutaryl-[acp] methyl ester + H2O (R10117, EC 4.2.1.59). Catalysed by 3-hydroxyacyl-[acyl-carrier-protein] dehydratase: fabZ.
(5) Enoylglutaryl-[acp] methyl ester <=> Glutaryl-[acp] methyl ester. Enoylglutaryl-[acp] methyl ester + NADPH + H+ <=> Glutaryl-[acp] methyl ester + NADP+ (R10118, EC 1.3.1.10). Catalysed by enoyl-[acyl-carrier protein] reductase I: DKM44_00080.
(6) Glutaryl-[acp] methyl ester <=> 3-Ketopimeloyl-[acp] methyl ester. Glutaryl-[acp] methyl ester + Malonyl-[acyl-carrier protein] <=> 3-Ketopimeloyl-[acp] methyl ester + CO2 + Acyl-carrier protein (R10119, EC 2.3.1.179). Catalysed by 3-oxoacyl-[acyl-carrier-protein] synthase II: fabF.
(7) 3-Ketopimeloyl-[acp] methyl ester <=> 3-Hydroxypimeloyl-[acp] methyl ester. 3-Ketopimeloyl-[acp] methyl ester + NADPH + H+ <=> 3-Hydroxypimeloyl-[acp] methyl ester + NADP+ (R10120, EC 1.1.1.100). Catalysed by 3-oxoacyl-[acyl-carrier protein] reductase: tmpR, DKM44_03280, DKM44_05040, fabG.
(8) 3-Hydroxypimeloyl-[acp] methyl ester <=> Enoylpimeloyl-[acp] methyl ester. 3-Hydroxypimeloyl-[acp] methyl ester <=> Enoylpimeloyl-[acp] methyl ester + H2O (R10121, EC 4.2.1.59). Catalysed by 3-hydroxyacyl-[acyl-carrier-protein] dehydratase: fabZ.
(9) Enoylpimeloyl-[acp] methyl ester <=> Pimeloyl-[acyl-carrier protein] methyl ester. Enoylpimeloyl-[acp] methyl ester + NADPH + H+ <=> Pimeloyl-[acyl-carrier protein] methyl ester + NADP+ (R10122, EC 1.3.1.10). Catalysed by enoyl-[acyl-carrier protein] reductase I: DKM44_00080.
(10) Pimeloyl-[acyl-carrier protein] methyl ester <=> Pimeloyl-[acyl-carrier protein]. Reaction R09725. No gene is listed for this step.

[Siroheme biosynthesis, glutamyl-tRNA => siroheme (module M00846, partly present)]
(1) L-Glutamyl-tRNA(Glu) <=> (S)-4-Amino-5-oxopentanoate. L-Glutamyl-tRNA(Glu) + NADPH + H+ <=> (S)-4-Amino-5-oxopentanoate + tRNA(Glu) + NADP+ (R04109, EC 1.2.1.70). Catalysed by glutamyl-tRNA reductase: DKM44_10060.
(2) (S)-4-Amino-5-oxopentanoate <=> 5-Aminolevulinate. 5-Aminolevulinate <=> (S)-4-Amino-5-oxopentanoate (R02272, EC 5.4.3.8). Catalysed by glutamate-1-semialdehyde 2,1-aminomutase: hemL (DKM44_11125).
(3) 5-Aminolevulinate <=> Porphobilinogen. 2 5-Aminolevulinate <=> Porphobilinogen + 2 H2O (R00036, EC 4.2.1.24). Catalysed by porphobilinogen synthase: DKM44_06250.
(4) Porphobilinogen <=> Hydroxymethylbilane. 4 Porphobilinogen + H2O <=> Hydroxymethylbilane + 4 Ammonia (R00084, EC 2.5.1.61). Catalysed by hydroxymethylbilane synthase: DKM44_14115.
(5) Hydroxymethylbilane <=> Uroporphyrinogen III. Hydroxymethylbilane <=> Uroporphyrinogen III + H2O (R03165, EC 4.2.1.75). Catalysed by uroporphyrinogen III methyltransferase / synthase: cobA (DKM44_10195).
(6) Uroporphyrinogen III <=> Precorrin 2. 2 S-Adenosyl-L-methionine + Uroporphyrinogen III <=> 2 S-Adenosyl-L-homocysteine + Precorrin 2 (R03194, EC 2.1.1.107). Catalysed by uroporphyrinogen III methyltransferase / synthase: cobA.
(7) Precorrin 2 <=> Sirohydrochlorin. Precorrin 2 + NAD+ <=> Sirohydrochlorin + NADH + H+ (R03947, EC 1.3.1.76). Catalysed by precorrin-2 dehydrogenase: DKM44_10055.
(8) Sirohydrochlorin <=> Siroheme. Reaction R02864. No gene is listed for this step.

[De novo pyrimidine biosynthesis, glutamine (+ PRPP) => UMP (module M00051, partly present)]
(1) L-Glutamine <=> Carbamoyl phosphate. 2 ATP + L-Glutamine + HCO3- + H2O <=> 2 ADP + Orthophosphate + L-Glutamate + Carbamoyl phosphate (R00575, EC 6.3.5.5). Catalysed by carbamoyl-phosphate synthase large subunit: carB (DKM44_05510); carbamoyl-phosphate synthase small subunit: DKM44_06835.
(2) Carbamoyl phosphate <=> N-Carbamoyl-L-aspartate. Carbamoyl phosphate + L-Aspartate <=> Orthophosphate + N-Carbamoyl-L-aspartate (R01397, EC 2.1.3.2). Catalysed by aspartate carbamoyltransferase catalytic subunit: DKM44_04590.
(3) N-Carbamoyl-L-aspartate <=> (S)-Dihydroorotate. (S)-Dihydroorotate + H2O <=> N-Carbamoyl-L-aspartate (R01993, EC 3.5.2.3). Catalysed by dihydroorotase: DKM44_04580.
(4) (S)-Dihydroorotate <=> Orotate. (S)-Dihydroorotate + Quinone <=> Orotate + Hydroquinone (R01868, EC 1.3.5.2). Catalysed by dihydroorotate dehydrogenase: DKM44_07285.
(5) Orotate + 5-Phospho-alpha-D-ribose 1-diphosphate <=> Orotidine 5'-phosphate. Orotidine 5'-phosphate + Diphosphate <=> Orotate + 5-Phospho-alpha-D-ribose 1-diphosphate (R01870, EC 2.4.2.10). Catalysed by orotate phosphoribosyltransferase: pyrE (DKM44_08175).
(6) Orotidine 5'-phosphate <=> UMP. Orotidine 5'-phosphate <=> UMP + CO2 (R00965, EC 4.1.1.23). Catalysed by orotidine-5'-phosphate decarboxylase: pyrF (DKM44_09885).

[Methylcitrate cycle (module M00982, partly present)]
(1) Oxaloacetate + Propanoyl-CoA <=> 2-Methylcitrate. 2-Methylcitrate + CoA <=> Propanoyl-CoA + Oxaloacetate + H2O (R00931, EC 2.3.3.5). Catalysed by 2-methylcitrate synthase: DKM44_01965.
(2) 2-Methylcitrate <=> 2-Methyl-trans-aconitate. Reaction R11263. No gene is listed for this step.
(3) 2-Methyl-trans-aconitate <=> (Z)-But-2-ene-1,2,3-tricarboxylate. Reaction R11264. No gene is listed for this step.
(4) (Z)-But-2-ene-1,2,3-tricarboxylate <=> (2S,3R)-3-Hydroxybutane-1,2,3-tricarboxylate. (2S,3R)-3-Hydroxybutane-1,2,3-tricarboxylate <=> (Z)-But-2-ene-1,2,3-tricarboxylate + H2O (R04425, EC 4.2.1.99). Catalysed by aconitate hydratase A / 2-methylisocitrate dehydratase: acnA.
(5) (2S,3R)-3-Hydroxybutane-1,2,3-tricarboxylate <=> Succinate. (2S,3R)-3-Hydroxybutane-1,2,3-tricarboxylate <=> Pyruvate + Succinate (R00409, EC 4.1.3.30). Catalysed by isocitrate/methylisocitrate lyase: DKM44_12455.
(6) Succinate <=> Fumarate. Reaction R02164 (DKM44_04715, DKM44_04710, sdhC, DKM44_04720), as in step 8 of module M00009.
(7) Fumarate <=> (S)-Malate. Reaction R01082 (fumC), as in step 9 of module M00009.
(8) (S)-Malate <=> Oxaloacetate. Reaction R00342 (DKM44_02040), as in step 10 of module M00009.

[Formaldehyde assimilation, serine pathway (module M00346, partly present)]
(1) Glycine <=> L-Serine. 5,10-Methylenetetrahydrofolate + Glycine + H2O <=> Tetrahydrofolate + L-Serine (R00945, EC 2.1.2.1). Catalysed by glycine hydroxymethyltransferase: glyA (DKM44_09005).
(2) L-Serine <=> Hydroxypyruvate. L-Serine + Glyoxylate <=> Hydroxypyruvate + Glycine (R00588, EC 2.6.1.45). Catalysed by alanine-glyoxylate transaminase / serine-glyoxylate transaminase / serine-pyruvate transaminase: DKM44_07940.
(3) Hydroxypyruvate <=> D-Glycerate. Reaction R01388. No gene is listed for this step.
(4) D-Glycerate <=> 2-Phospho-D-glycerate. Reaction R08572. No gene is listed for this step.
(5) 2-Phospho-D-glycerate <=> Phosphoenolpyruvate. Reaction R00658 (DKM44_00015), as in step 2 of module M00003.
(6) Phosphoenolpyruvate <=> Oxaloacetate. Orthophosphate + Oxaloacetate <=> H2O + Phosphoenolpyruvate + CO2 (R00345, EC 4.1.1.31). Catalysed by phosphoenolpyruvate carboxylase: DKM44_09525.
(7) Oxaloacetate <=> (S)-Malate. Reaction R00342 (DKM44_02040), as in step 10 of module M00009.
(8) (S)-Malate <=> L-Malyl-CoA. Reaction R01256. No gene is listed for this step.
(9) L-Malyl-CoA <=> Glyoxylate. Reaction R00473. No gene is listed for this step.
(10) Glyoxylate <=> Glycine. Reaction R00588 (DKM44_07940), as in step 2 of module M00346.

[Lysine biosynthesis, succinyl-DAP pathway, aspartate => lysine (module M00016, partly present)]
(1) L-Aspartate <=> 4-Phospho-L-aspartate. Reaction R00480 (DKM44_07935), as in step 1 of module M00018.
(2) 4-Phospho-L-aspartate <=> L-Aspartate 4-semialdehyde. Reaction R02291 (DKM44_06615), as in step 2 of module M00018.
(3) L-Aspartate 4-semialdehyde <=> (2S,4S)-4-Hydroxy-2,3,4,5-tetrahydrodipicolinate. L-Aspartate 4-semialdehyde + Pyruvate <=> (2S,4S)-4-Hydroxy-2,3,4,5-tetrahydrodipicolinate + H2O (R10147, EC 4.3.3.7). Catalysed by 4-hydroxy-tetrahydrodipicolinate synthase: DKM44_00980, DKM44_05045.
(4) (2S,4S)-4-Hydroxy-2,3,4,5-tetrahydrodipicolinate <=> 2,3,4,5-Tetrahydrodipicolinate. Reaction R04198 or R04199. No gene is listed for this step.
(5) 2,3,4,5-Tetrahydrodipicolinate <=> N-Succinyl-2-L-amino-6-oxoheptanedioate. Reaction R04365. No gene is listed for this step.
(6) N-Succinyl-2-L-amino-6-oxoheptanedioate <=> N-Succinyl-LL-2,6-diaminoheptanedioate. N-Succinyl-LL-2,6-diaminoheptanedioate + 2-Oxoglutarate <=> N-Succinyl-2-L-amino-6-oxoheptanedioate + L-Glutamate (R04475, EC 2.6.1.17). Catalysed by N-succinyldiaminopimelate aminotransferase: DKM44_07575.
(7) N-Succinyl-LL-2,6-diaminoheptanedioate <=> LL-2,6-Diaminoheptanedioate. Reaction R02734. No gene is listed for this step.
(8) LL-2,6-Diaminoheptanedioate <=> meso-2,6-Diaminoheptanedioate. Reaction R02735. No gene is listed for this step.
(9) meso-2,6-Diaminoheptanedioate <=> L-Lysine. meso-2,6-Diaminoheptanedioate <=> L-Lysine + CO2 (R00451, EC 4.1.1.20). Catalysed by diaminopimelate decarboxylase: lysA (DKM44_09080).

[Pyrimidine deoxyribonucleotide biosynthesis, UDP => dTTP (module M00938, partly present)]
(1) UDP <=> dUDP. Reaction R02018 (DKM44_00760), as in step 7 of module M00053.
(2) dUDP <=> dUTP. Reaction R02331 (DKM44_08150), as in step 8 of module M00053.
(3) dUTP <=> dUMP. Reaction R02100. No gene is listed for this step.
(4) dUMP <=> dTMP. 5,10-Methylenetetrahydrofolate + dUMP + NADPH + H+ <=> Tetrahydrofolate + dTMP + NADP+ (R06613, EC 2.1.1.148). Catalysed by thymidylate synthase (FAD): thyX (DKM44_07110).
(5) dTMP <=> dTDP. ATP + dTMP <=> ADP + dTDP (R02094, EC 2.7.4.9). Catalysed by dTMP kinase: tmk (DKM44_09145).
(6) dTDP <=> dTTP. ATP + dTDP <=> ADP + dTTP (R02093, EC 2.7.4.6). Catalysed by nucleoside-diphosphate kinase: DKM44_08150.

[NAD biosynthesis, tryptophan => quinolinate => NAD (module M00912, partly present)]
(1) L-Tryptophan <=> L-Formylkynurenine. L-Tryptophan + Oxygen <=> L-Formylkynurenine (R00678, EC 1.13.11.11). Catalysed by tryptophan 2,3-dioxygenase: kynA (DKM44_01985).
(2) L-Formylkynurenine <=> L-Kynurenine. L-Formylkynurenine + H2O <=> Formate + L-Kynurenine (R01959, EC 3.5.1.9). Catalysed by arylformamidase: DKM44_09555.
(3) L-Kynurenine <=> 3-Hydroxy-L-kynurenine. Reaction R01960. No gene is listed for this step.
(4) 3-Hydroxy-L-kynurenine <=> 3-Hydroxyanthranilate. 3-Hydroxy-L-kynurenine + H2O <=> 3-Hydroxyanthranilate + L-Alanine (R02668, EC 3.7.1.3). Catalysed by kynureninase: kynU (DKM44_09550).
(5) 3-Hydroxyanthranilate <=> 2-Amino-3-carboxymuconate semialdehyde. Reaction R02665. No gene is listed for this step.
(6) 2-Amino-3-carboxymuconate semialdehyde <=> Quinolinate. Quinolinate + H2O <=> 2-Amino-3-carboxymuconate semialdehyde (R04293). Non-enzymatic.
(7) Quinolinate <=> Nicotinate D-ribonucleotide. Reaction R03348. No gene is listed for this step.
(8) Nicotinate D-ribonucleotide <=> Deamino-NAD+. ATP + Nicotinate D-ribonucleotide <=> Diphosphate + Deamino-NAD+ (R03005, EC 2.7.7.1). Catalysed by HTH-type transcriptional regulator, transcriptional repressor of NAD biosynthesis genes: DKM44_12030; bifunctional NMN adenylyltransferase/nudix hydrolase: DKM44_12050, DKM44_14190.
(9) Deamino-NAD+ <=> NAD+. ATP + Deamino-NAD+ + Ammonia <=> AMP + Diphosphate + NAD+ (R00189, EC 6.3.1.5). Catalysed by NAD+ synthase: DKM44_14175.

[Ornithine biosynthesis, glutamate => ornithine (module M00028, partly present)]
(1) L-Glutamate <=> N-Acetyl-L-glutamate. Acetyl-CoA + L-Glutamate <=> CoA + N-Acetyl-L-glutamate (R00259, EC 2.3.1.1). Catalysed by amino-acid N-acetyltransferase: DKM44_07615; glutamate N-acetyltransferase / amino-acid N-acetyltransferase: DKM44_14605.
(2) N-Acetyl-L-glutamate <=> N-Acetyl-L-glutamate 5-phosphate. ATP + N-Acetyl-L-glutamate <=> ADP + N-Acetyl-L-glutamate 5-phosphate (R02649, EC 2.7.2.8). Catalysed by acetylglutamate kinase: argB (DKM44_00050).
(3) N-Acetyl-L-glutamate 5-phosphate <=> N-Acetyl-L-glutamate 5-semialdehyde. N-Acetyl-L-glutamate 5-semialdehyde + Orthophosphate + NADP+ <=> N-Acetyl-L-glutamate 5-phosphate + NADPH + H+ (R03443, EC 1.2.1.38). Catalysed by N-acetyl-gamma-glutamyl-phosphate reductase: argC (DKM44_09155).
(4) N-Acetyl-L-glutamate 5-semialdehyde <=> N-Acetylornithine. Reaction R02283. No gene is listed for this step.
(5) N-Acetylornithine <=> L-Ornithine. N-Acetylornithine + L-Glutamate <=> L-Ornithine + N-Acetyl-L-glutamate (R02282, EC 2.3.1.35). Catalysed by glutamate N-acetyltransferase / amino-acid N-acetyltransferase: DKM44_14605.

[Ornithine biosynthesis, mediated by LysW, glutamate => ornithine (module M00763, partly present)]
(1) L-Glutamate <=> LysW-L-glutamate. Reaction R10929. No gene is listed for this step.
(2) LysW-L-glutamate <=> LysW-L-glutamyl 5-phosphate. LysW-L-glutamate + ATP <=> LysW-L-glutamyl 5-phosphate + ADP (R10930, EC 2.7.2.19). Catalysed by [amino group carrier protein]-L-2-aminoadipate/L-glutamate 6-kinase: argB.
(3) LysW-L-glutamyl 5-phosphate <=> LysW-L-glutamate 5-semialdehyde. LysW-L-glutamyl 5-phosphate + NADPH + H+ <=> LysW-L-glutamate 5-semialdehyde + NADP+ + Orthophosphate (R10931, EC 1.2.1.106). Catalysed by [amino group carrier protein]-6-phospho-L-2-aminoadipate/5-phospho-L-glutamate reductase: DKM44_07625.
(4) LysW-L-glutamate 5-semialdehyde <=> LysW-L-ornithine. LysW-L-glutamate 5-semialdehyde + L-Glutamate <=> LysW-L-ornithine + 2-Oxoglutarate (R10932, EC 2.6.1.-). Catalysed by [amino-group carrier protein]-gamma-(L-lysyl/L-ornithyl)-L-glutamate aminotransferase: DKM44_05115.
(5) LysW-L-ornithine <=> L-Ornithine. LysW-L-ornithine + H2O <=> L-Ornithine + alpha-Aminoadipate carrier protein LysW (R10933, EC 3.5.1.132). Catalysed by [amino group carrier protein]-lysine/ornithine hydrolase: DKM44_04740.

[Adenine ribonucleotide degradation, AMP => Urate (module M00958, partly present)]
(1) AMP <=> IMP. Reaction R00181. No gene is listed for this step.
(2) IMP <=> Inosine. IMP + H2O <=> Inosine + Orthophosphate (R01126, EC 3.1.3.5). Catalysed by 5'/3'-nucleotidase: DKM44_03525; 5'-nucleotidase / UDP-sugar diphosphatase: DKM44_02840.
(3) From the substrate of step 1: AMP <=> Adenosine. AMP + H2O <=> Adenosine + Orthophosphate (R00183, EC 3.1.3.5). Catalysed by 5'/3'-nucleotidase: DKM44_03525; 5'-nucleotidase / UDP-sugar diphosphatase: DKM44_02840.
(4) Adenosine <=> Inosine. Adenosine + H2O <=> Inosine + Ammonia (R01560, EC 3.5.4.4). Catalysed by purine-nucleoside/S-methyl-5'-thioadenosine phosphorylase / adenosine deaminase: pgeF (DKM44_00585).
(5) Inosine <=> Hypoxanthine. Inosine + Orthophosphate <=> Hypoxanthine + alpha-D-Ribose 1-phosphate (R01863, EC 2.4.2.1). Catalysed by purine-nucleoside phosphorylase: deoD (DKM44_06045); purine-nucleoside/S-methyl-5'-thioadenosine phosphorylase / adenosine deaminase: pgeF.
(6) Hypoxanthine <=> Xanthine. Reaction R01768 or R01769. No gene is listed for this step.
(7) Xanthine <=> Urate. Reaction R02103 or R02107. No gene is listed for this step.

[C1-unit interconversion, prokaryotes (module M00140, partly present)]
(1) Tetrahydrofolate <=> 5,10-Methylenetetrahydrofolate. Reaction R00945 (glyA), as in step 1 of module M00346.
(2) 5,10-Methylenetetrahydrofolate <=> 5,10-Methenyltetrahydrofolate. 5,10-Methylenetetrahydrofolate + NADP+ <=> 5,10-Methenyltetrahydrofolate + NADPH (R01220, EC 1.5.1.5). Catalysed by methylenetetrahydrofolate dehydrogenase (NADP+) / methenyltetrahydrofolate cyclohydrolase: DKM44_06420, DKM44_07665.
(3) 5,10-Methenyltetrahydrofolate <=> 10-Formyltetrahydrofolate. 5,10-Methenyltetrahydrofolate + H2O <=> 10-Formyltetrahydrofolate + H+ (R01655, EC 3.5.4.9). Catalysed by methylenetetrahydrofolate dehydrogenase (NADP+) / methenyltetrahydrofolate cyclohydrolase: DKM44_06420, DKM44_07665.
(4) 10-Formyltetrahydrofolate <=> Tetrahydrofolate. Reaction R00943. No gene is listed for this step.

[Isoleucine biosynthesis, pyruvate => 2-oxobutanoate (module M00535, partly present)]
(1) Pyruvate <=> (R)-2-Methylmalate. Reaction R07399. No gene is listed for this step.
(2) (R)-2-Methylmalate <=> 2-Methylmaleate. (R)-2-Methylmalate <=> 2-Methylmaleate + H2O (R03896, EC 4.2.1.35). Catalysed by 3-isopropylmalate/(R)-2-methylmalate dehydratase large subunit: DKM44_05305; 3-isopropylmalate/(R)-2-methylmalate dehydratase small subunit: DKM44_05315.
(3) 2-Methylmaleate <=> D-erythro-3-Methylmalate. 2-Methylmaleate + H2O <=> D-erythro-3-Methylmalate (R03898, EC 4.2.1.35). Catalysed by 3-isopropylmalate/(R)-2-methylmalate dehydratase large subunit: DKM44_05305; 3-isopropylmalate/(R)-2-methylmalate dehydratase small subunit: DKM44_05315.
(4) D-erythro-3-Methylmalate <=> 2-Oxobutanoate. 2-Oxobutanoate + CO2 + NADH + H+ <=> D-erythro-3-Methylmalate + NAD+ (R00994, EC 1.1.1.85). Catalysed by 3-isopropylmalate dehydrogenase: leuB.

[Glycine cleavage system (module M00621, partly present)]
(1) Glycine + Lipoylprotein <=> [Protein]-S8-aminomethyldihydrolipoyllysine + CO2 (R03425, EC 1.4.4.2). Catalysed by glycine cleavage system P protein (glycine dehydrogenase): gcvP (DKM44_12020).
(2) [Protein]-S8-aminomethyldihydrolipoyllysine + Tetrahydrofolate <=> Dihydrolipoylprotein + 5,10-Methylenetetrahydrofolate + Ammonia. Reaction R04125. No gene is listed for this step.
(3) Dihydrolipoylprotein <=> Lipoylprotein. Dihydrolipoylprotein + NAD+ <=> Lipoylprotein + NADH + H+ (R03815, EC 1.8.1.4). Catalysed by dihydrolipoyl dehydrogenase: lpdA.
(4) From the substrate of step 2: Glycine + Tetrahydrofolate <=> Ammonia + 5,10-Methylenetetrahydrofolate. Glycine + Tetrahydrofolate + NAD+ <=> 5,10-Methylenetetrahydrofolate + Ammonia + CO2 + NADH + H+ (R01221, EC 1.4.1.27). Catalysed by glycine cleavage system P protein (glycine dehydrogenase): gcvP; dihydrolipoyl dehydrogenase: lpdA; glycine cleavage system H protein: gcvH (DKM44_12015).

[Cysteine biosynthesis, methionine => cysteine (module M00609, partly present)]
(1) L-Methionine <=> S-Adenosyl-L-methionine. Orthophosphate + Diphosphate + S-Adenosyl-L-methionine <=> ATP + L-Methionine + H2O (R00177, EC 2.5.1.6). Catalysed by S-adenosylmethionine synthetase: DKM44_09875.
(2) S-Adenosyl-L-methionine <=> S-Adenosyl-L-homocysteine. Reaction R10404. No gene is listed for this step.
(3) S-Adenosyl-L-homocysteine <=> S-Ribosyl-L-homocysteine. S-Adenosyl-L-homocysteine + H2O <=> S-Ribosyl-L-homocysteine + Adenine (R00194, EC 3.2.2.9). Catalysed by adenosylhomocysteine nucleosidase: DKM44_12490.
(4) S-Ribosyl-L-homocysteine <=> L-Homocysteine. S-Ribosyl-L-homocysteine <=> (S)-4,5-Dihydroxypentane-2,3-dione + L-Homocysteine (R01291, EC 4.4.1.21). Catalysed by S-ribosylhomocysteine lyase: DKM44_09705.
(5) L-Homocysteine <=> L-Cystathionine. Reaction R10305. No gene is listed for this step.
(6) L-Cystathionine <=> L-Cysteine. Reaction R01001. No gene is listed for this step.

[Betaine degradation, bacteria, betaine => pyruvate (module M00975, partly present)]
(1) Betaine <=> N,N-Dimethylglycine. Reaction R13016. No gene is listed for this step.
(2) N,N-Dimethylglycine <=> Sarcosine. Reaction R01564 or R01565 or R13028. No gene is listed for this step.
(3) Sarcosine <=> Glycine. Sarcosine + H2O + Oxygen <=> Glycine + Formaldehyde + Hydrogen peroxide (R00610, EC 1.5.3.1). Catalysed by sarcosine oxidase: DKM44_00870.
(4) Glycine <=> L-Serine. Reaction R00945 (glyA), as in step 1 of module M00346.
(5) L-Serine <=> Pyruvate. L-Serine <=> Pyruvate + Ammonia (R00220, EC 4.3.1.17, 4.3.1.19). Catalysed by L-serine dehydratase: sdaAB (DKM44_08280), DKM44_08285; threonine dehydratase: ilvA (DKM44_14815).

[Pantothenate biosynthesis, 2-oxoisovalerate/spermine => pantothenate (module M00913, partly present)]
(1) 3-Methyl-2-oxobutanoic acid <=> 2-Dehydropantoate. 5,10-Methylenetetrahydrofolate + 3-Methyl-2-oxobutanoic acid + H2O <=> Tetrahydrofolate + 2-Dehydropantoate (R01226, EC 2.1.2.11). Catalysed by 3-methyl-2-oxobutanoate hydroxymethyltransferase: panB (DKM44_06845).
(2) 2-Dehydropantoate <=> (R)-Pantoate. Reaction R02472. No gene is listed for this step.
(3) New starting compound: Spermine <=> 3-Aminopropanal. Reaction R09076. No gene is listed for this step.
(4) 3-Aminopropanal <=> beta-Alanine. 3-Aminopropanal + NAD+ + H2O <=> beta-Alanine + NADH + H+ (R00904, EC 1.2.1.3). Catalysed by aldehyde dehydrogenase (NAD+): DKM44_06720.
(5) (R)-Pantoate + beta-Alanine <=> Pantothenate. ATP + (R)-Pantoate + beta-Alanine <=> AMP + Diphosphate + Pantothenate (R02473, EC 6.3.2.1). Catalysed by pantoate--beta-alanine ligase: DKM44_07680.

[Propanoyl-CoA metabolism, propanoyl-CoA => succinyl-CoA (module M00741, partly present)]
(1) Propanoyl-CoA <=> (S)-Methylmalonyl-CoA. Reaction R01859. No gene is listed for this step.
(2) (S)-Methylmalonyl-CoA <=> (R)-Methylmalonyl-CoA. (R)-Methylmalonyl-CoA <=> (S)-Methylmalonyl-CoA (R02765, EC 5.1.99.1). Catalysed by methylmalonyl-CoA/ethylmalonyl-CoA epimerase: DKM44_14845.
(3) (R)-Methylmalonyl-CoA <=> Succinyl-CoA (R00833, EC 5.4.99.2). Catalysed by methylmalonyl-CoA mutase: DKM44_10210.

[Phosphatidylethanolamine (PE) biosynthesis, PA => PS => PE (module M00093, partly present)]
(1) Phosphatidate <=> CDP-diacylglycerol. CTP + Phosphatidate <=> Diphosphate + CDP-diacylglycerol (R01799, EC 2.7.7.41). Catalysed by phosphatidate cytidylyltransferase: DKM44_06340.
(2) CDP-diacylglycerol <=> Phosphatidylserine. Reaction R01800. No gene is listed for this step.
